# Chlorocyclohexane and chlorobenzene degradation - Acinetobacter baumannii LAC-4
KEGG pathway abal00361
Organism: Acinetobacter baumannii LAC-4 (Prokaryotes > Bacteria > other Gammaproteobacteria > Acinetobacter)
Derived from the reference map by orthology, which does not show that the pathway is active here.
Class: Metabolism > Xenobiotics biodegradation and metabolism

Reactions:
* 2,5-Dichloro-carboxymethylenebut-2-en-4-olide => 2,5-Dichloro-4-oxohex-2-enedioate. 2,5-Dichloro-carboxymethylenebut-2-en-4-olide + H2O <=> 2,5-Dichloro-4-oxohex-2-enedioate (R06835, EC 3.1.1.45). Catalysed by carboxymethylenebutenolidase: ABLAC_25890.
* cis-2-Chloro-4-carboxymethylenebut-2-en-1,4-olide => 2-Chloromaleylacetate. cis-2-Chloro-4-carboxymethylenebut-2-en-1,4-olide + H2O <=> 2-Chloromaleylacetate (R05511, EC 3.1.1.45). Catalysed by carboxymethylenebutenolidase: ABLAC_25890.
* trans-4-Carboxymethylenebut-2-en-4-olide => 2-Maleylacetate. trans-4-Carboxymethylenebut-2-en-4-olide + H2O <=> 2-Maleylacetate (R06838, EC 3.1.1.45). Catalysed by carboxymethylenebutenolidase: ABLAC_25890.
* 4-Chlorocatechol => 3-Chloro-cis,cis-muconate. 4-Chlorocatechol + Oxygen <=> 3-Chloro-cis,cis-muconate (R04258, EC 1.13.11.1). Catalysed by catechol 1,2-dioxygenase: ABLAC_27210.
* cis-4-Carboxymethylenebut-2-en-4-olide => 2-Maleylacetate. cis-4-Carboxymethylenebut-2-en-4-olide + H2O <=> 2-Maleylacetate (R03893, EC 3.1.1.45). Catalysed by carboxymethylenebutenolidase: ABLAC_25890.
* 3-Chloro-cis,cis-muconate => Protoanemonin. 3-Chloro-cis,cis-muconate <=> Protoanemonin + Hydrochloric acid + CO2 (R05390, EC 5.5.1.1). Catalysed by muconate cycloisomerase: ABLAC_27190.
* Protoanemonin => cis-Acetylacrylate. Protoanemonin + H2O <=> cis-Acetylacrylate (R05510, EC 3.1.1.45). Catalysed by carboxymethylenebutenolidase: ABLAC_25890.
* Tetrachlorocatechol => Tetrachloro-cis,cis-muconate. Tetrachlorocatechol + Oxygen <=> Tetrachloro-cis,cis-muconate (R09134, EC 1.13.11.1). Catalysed by catechol 1,2-dioxygenase: ABLAC_27210.
* 2,3,5-Trichlorodienelactone => 2,3,5-Trichloromaleylacetate. 2,3,5-Trichlorodienelactone + H2O <=> 2,3,5-Trichloromaleylacetate (R09136, EC 3.1.1.45). Catalysed by carboxymethylenebutenolidase: ABLAC_25890.
